Synthesis and degradation of ketone bodies in Spiroplasma cantharicola
Subsystem of KBase model GCF_001281045.1, a genome-scale metabolic model of Spiroplasma cantharicola. It holds 3 reactions.
The model file names no subsystems; reactions are grouped by the subsystem or pathway that their identifiers have in BiGG, VMH, KEGG or MetaCyc, so a group may be only a fragment of its pathway.

reaction | equation | compartment | EC | gene rule | PMID
rxn00290_c0: succinyl-CoA:acetoacetate CoA-transferase | Succinate + Acetoacetyl-CoA => Succinyl-CoA + Acetoacetate | cytosol | 2.8.3.5 | - | -
rxn00991_c0: (S)-3-hydroxy-3-methylglutaryl-CoA acetoacetate-lyase (acetyl-CoA-forming) | Acetyl-CoA + Acetoacetate => HMG-CoA | cytosol | 4.1.3.4 | - | -
rxn01454_c0: acetyl-CoA:acetoacetyl-CoA C-acetyltransferase (thioester-hydrolysing, carboxymethyl-forming) | H2O + Acetyl-CoA + Acetoacetyl-CoA => CoA + H+ + HMG-CoA | cytosol | 2.3.3.10, 4.1.3.5 | - | -